Valine, leucine and isoleucine degradation in Clostridium beijerinckii NCIMB 8052
Subsystem of Clostridium beijerinckii NCIMB 8052 (cgj-tang/MAMBO_MCMC_run), a genome-scale metabolic model of Clostridium beijerinckii NCIMB 8052. It holds 3 reactions and 1 gene.
The model file names no subsystems; reactions are grouped by the subsystem or pathway that their identifiers have in BiGG, VMH, KEGG or MetaCyc, so a group may be only a fragment of its pathway.

- 4-methyl-2-oxopentanoate + CoA + NAD+ <=> CO2 + Isovaleryl-CoA + NADH in the cytosol. 2-oxoisovalerate dehydrogenase (acylating; 4-methyl-2-oxopentaoate) (EC 1.2.1.25), encoded by Unknown [g18].
- 3-methyl-2-oxobutanoate + CoA + NAD+ => CO2 + isobutyryl-CoA(4-) + NADH in the cytosol. 2-oxoisovalerate dehydrogenase (acylating; 3-methyl-2-oxobutanoate) (EC 1.2.1.25), no gene assigned.
- 3-methyl-2-oxopentanoate + CoA + NAD+ => 2-methylbutanoyl-CoA(4-) + CO2 + NADH in the cytosol. 2-oxoisovalerate dehydrogenase (acylating; 3-methyl-2-oxopentanoate) (EC 1.2.1.25), encoded by Unknown [g18].